Thiamine metabolism in Prevotella timonensis 4401737 = DSM 22865 = JCM 15640
Subsystem of AGORA 1.03 Prevotella timonensis 4401737 = DSM 22865 = JCM 15640, a genome-scale metabolic model of Prevotella timonensis 4401737 = DSM 22865 = JCM 15640. It holds 6 reactions and 6 genes.

reaction | equation | compartment | EC | gene rule | PMID
Thiamin Pyrophosphokinase (Ec 2.7.6.2) | ATP + Thiamin -> AMP + H+ + Thiamine diphosphate | cytosol | 2.7.6.2 | g.207241.CDS.826 | -
thiaminase | H2O + Thiamin -> 4-Amino-5-hydroxymethyl-2-methylpyrimidine + 4-Methyl-5-(2-hydroxyethyl)-thiazole + H+ | cytosol | 3.5.99.2 | g.207241.CDS.83 or g.207241.CDS.266 | -
hydroxymethylpyrimidine kinase (ATP) | 4-Amino-5-hydroxymethyl-2-methylpyrimidine + ATP -> 4-Amino-2-methyl-5-phosphomethylpyrimidine + ADP + H+ | cytosol | 2.7.1.49 | g.207241.CDS.502 | -
phosphomethylpyrimidine kinase | 4-Amino-2-methyl-5-phosphomethylpyrimidine + ATP -> 2-Methyl-4-amino-5-hydroxymethylpyrimidine diphosphate + ADP | cytosol | 2.7.4.7 | g.207241.CDS.502 | -
thiamine-phosphate diphosphorylase | 2-Methyl-4-amino-5-hydroxymethylpyrimidine diphosphate + 4-Methyl-5-(2-phosphoethyl)-thiazole + H+ -> Diphosphate + Thiamin monophosphate | cytosol | 2.5.1.3 | g.207241.CDS.471 | -
thiamine-phosphate kinase | ATP + Thiamin monophosphate -> ADP + Thiamine diphosphate | cytosol | 2.7.4.16 | g.207241.CDS.727 | -

Genes: g.207241.CDS.502, g.207241.CDS.826, g.207241.CDS.83, g.207241.CDS.266, g.207241.CDS.727, g.207241.CDS.471